Amino sugar and nucleotide sugar metabolism in an organism or community that the file does not name
Subsystem of bin6.mdl (vicru93/Community-scale-metabolic-modelling-in-AD), a genome-scale metabolic model of an organism or community that the file does not name. It holds 12 reactions and 19 genes.
The model file names no subsystems; reactions are grouped by the subsystem or pathway that their identifiers have in BiGG, VMH, KEGG or MetaCyc, so a group may be only a fragment of its pathway.

1. N-Acetylneuraminate pyruvate-lyase (N-acetyl-D-mannosamine-forming) (rxn01322_c0), EC 4.2.1.66, 2.7.1.59, 5.1.3.8, 4.1.3.3
   Neu5Ac <=> Pyruvate + N-Acetyl-D-mannosamine  (cytosol)
   Genes: bin6_SPAdes_re-assembly_contigs.fa_assembly.RAST.CDS.858 and bin6_SPAdes_re-assembly_contigs.fa_assembly.RAST.CDS.858_mRNA

2. N-acetyl-D-glucosamine 2-epimerase (rxn00897_c0), EC 2.7.1.59, 5.1.3.8
   N-Acetyl-D-glucosamine <=> N-Acetyl-D-mannosamine  (cytosol)
   Genes: bin6_SPAdes_re-assembly_contigs.fa_assembly.RAST.CDS.40_mRNA and bin6_SPAdes_re-assembly_contigs.fa_assembly.RAST.CDS.40

3. N-acetylmuramate 6-phosphate hydro-lyase (N-acetyl-D-glucosamine 6-phosphate forming) (rxn08044_c0), EC 4.2.1.126
   H2O + MurNAc 6-phosphate <=> H+ + D-Lactate + N-Acetyl-D-glucosamine 6-phosphate  (cytosol)
   Genes: bin6_SPAdes_re-assembly_contigs.fa_assembly.RAST.CDS.1692

4. N-Acetyl-D-glucosamine-6-phosphate amidohydrolase (rxn01484_c0), EC 3.5.1.25
   H2O + N-Acetyl-D-glucosamine 6-phosphate <=> Acetate + D-Glucosamine phosphate  (cytosol)
   Genes: bin6_SPAdes_re-assembly_contigs.fa_assembly.RAST.CDS.100 and bin6_SPAdes_re-assembly_contigs.fa_assembly.RAST.CDS.100_mRNA

5. D-glucosamine-6-phosphate aminohydrolase (ketol isomerizing) (rxn00552_c0), EC 3.5.99.6
   H2O + D-Glucosamine phosphate => NH3 + D-fructose-6-phosphate  (cytosol)
   Genes: bin6_SPAdes_re-assembly_contigs.fa_assembly.RAST.CDS.360_mRNA and bin6_SPAdes_re-assembly_contigs.fa_assembly.RAST.CDS.360

6. D-Glucosamine 1-phosphate 1,6-phosphomutase (rxn01485_c0), EC 5.4.2.10
   D-Glucosamine1-phosphate <=> D-Glucosamine phosphate  (cytosol)
   Genes: bin6_SPAdes_re-assembly_contigs.fa_assembly.RAST.CDS.1691_mRNA and bin6_SPAdes_re-assembly_contigs.fa_assembly.RAST.CDS.813_mRNA and bin6_SPAdes_re-assembly_contigs.fa_assembly.RAST.CDS.1691 and bin6_SPAdes_re-assembly_contigs.fa_assembly.RAST.CDS.813

7. UDP-N-acetylmuramate:NADP+ oxidoreductase (rxn02285_c0), EC 1.1.1.158, 1.3.1.98
   NADP + UDP-MurNAc <=> NADPH + H+ + UDP-N-acetylglucosamine enolpyruvate  (cytosol)
   Genes: (bin6_SPAdes_re-assembly_contigs.fa_assembly.RAST.CDS.86_mRNA and bin6_SPAdes_re-assembly_contigs.fa_assembly.RAST.CDS.86) or bin6_SPAdes_re-assembly_contigs.fa_assembly.RAST.CDS.86

8. Acetyl-CoA:D-glucosamine-1-phosphate N-acetyltransferase (rxn03638_c0), EC 2.3.1.157
   Acetyl-CoA + D-Glucosamine1-phosphate => CoA + H+ + N-Acetyl-D-glucosamine1-phosphate  (cytosol)
   Genes: bin6_SPAdes_re-assembly_contigs.fa_assembly.RAST.CDS.814_mRNA and bin6_SPAdes_re-assembly_contigs.fa_assembly.RAST.CDS.814

9. UTP:N-acetyl-alpha-D-glucosamine-1-phosphate uridylyltransferase (rxn00293_c0), EC 2.7.7.23
   UTP + N-Acetyl-D-glucosamine1-phosphate => PPi + UDP-N-acetylglucosamine  (cytosol)
   Genes: bin6_SPAdes_re-assembly_contigs.fa_assembly.RAST.CDS.814_mRNA and bin6_SPAdes_re-assembly_contigs.fa_assembly.RAST.CDS.814

10. Phosphoenolpyruvate:UDP-N-acetyl-D-glucosamine 1-carboxyvinyl-transferase (rxn00461_c0), EC 2.5.1.7
   UDP-N-acetylglucosamine + Phosphoenolpyruvate => Phosphate + UDP-N-acetylglucosamine enolpyruvate  (cytosol)
   Genes: bin6_SPAdes_re-assembly_contigs.fa_assembly.RAST.CDS.617 and bin6_SPAdes_re-assembly_contigs.fa_assembly.RAST.CDS.617_mRNA

11. UDP-N-acetyl-D-glucosamine 4-epimerase (rxn00295_c0), EC 5.1.3.2, 5.1.3.7
   UDP-N-acetylglucosamine => UDP-N-acetyl-D-galactosamine  (cytosol)

12. UDP-N-acetyl-D-glucosamine 2-epimerase (rxn00297_c0), EC 5.1.3.14
   UDP-N-acetylglucosamine => UDP-N-acetyl-D-mannosamine  (cytosol)